Fatty acid oxidation in Homo sapiens (part 1 of 3)
Subsystem of blankName (saracardoso/Metabolic_Models), a genome-scale metabolic model of Homo sapiens. It holds 455 reactions and 65 genes.

- ocosatetraenoylcarnitine [cytosol] <-> ocosatetraenoylcarnitine [mitochondria]. Transport into the Mitochondria (Carnitine), encoded by SLC25A20.
- H2O + NAD+ + 2(S)-pristanal -> 2 H+ + NADH + pristanic acid in the cytosol. Aldehyde Dehydrogenase (Pristanal, NAD), encoded by ALDH3A2. PMID 11591435, 8528251.
- ATP + CoA + pristanic acid -> AMP + PPi + Pristanoyl Coenzyme A in the cytosol. Fatty-Acid- Coenzyme A Ligase (EC 6.2.1.3), encoded by SLC27A2. PMID 11591435.
- eicosanoylcarnitine [cytosol] <-> eicosanoylcarnitine [mitochondria]. Transport into the Mitochondria (Carnitine), encoded by SLC25A20.
- L-palmitoylcarnitine [cytosol] <-> L-palmitoylcarnitine [mitochondria]. C160 Transport into the Mitochondria, encoded by SLC25A20. PMID 14598172.
- palmitoleoyl-carnitine [cytosol] <-> palmitoleoyl-carnitine [mitochondria]. C161 Transport into the Mitochondria (EC 2.3.1.21), encoded by SLC25A20.
- stearoylcarnitine [cytosol] <-> stearoylcarnitine [mitochondria]. C180 Transport into the Mitochondria, encoded by SLC25A20. PMID 14598172.
- arachidonyl-carnitine [cytosol] <-> arachidonyl-carnitine [mitochondria]. Arachidonic Acid Transport into the Mitochondria, encoded by SLC25A20. PMID 14598172.
- docosahexaenoylcarnitine [cytosol] <-> docosahexaenoylcarnitine [mitochondria]. C226 Transport into the Mitochondria, no gene assigned. PMID 14598172.
- (7Z,10Z,13Z,16Z,19Z)-docosapentaenoylcarnitine [cytosol] <-> (7Z,10Z,13Z,16Z,19Z)-docosapentaenoylcarnitine [mitochondria]. Transport into the Mitochondria (Carnitine), encoded by SLC25A20.
- (4Z,7Z,10Z,13Z,16Z)-docosapentaenoylcarnitine [cytosol] <-> (4Z,7Z,10Z,13Z,16Z)-docosapentaenoylcarnitine [mitochondria]. Transport into the Mitochondria (Carnitine) (EC 3.5.4.12), encoded by SLC25A20.
- eicosatrienoylcarnitine [cytosol] <-> eicosatrienoylcarnitine [mitochondria]. Transport into the Mitochondria (Carnitine), encoded by SLC25A20.
- 2,6-dimethylheptanoyl-carnitine [cytosol] <-> 2,6-dimethylheptanoyl-carnitine [mitochondria]. Transport of 2, 6 Dimethylheptanoyl Carnitine, Mitochondrial (EC 2.5.1.1), no gene assigned.
- 4,8-dimethylnonanoylcarnitine [cytosol] -> 4,8-dimethylnonanoylcarnitine [mitochondria]. 4, 8 Dimethylnonanoyl Carnitine Transport, Mitochondrial (EC 2.3.1.21), no gene assigned. PMID 9299016, 9819701. Closed in the default model.
- (8Z,11Z,14Z,17Z)-eicosatetraenoylcarnitine [cytosol] <-> (8Z,11Z,14Z,17Z)-eicosatetraenoylcarnitine [mitochondria]. Transport of 8Z,11Z,14Z,17Z-Eicosatetraenoylcarnitine, Mitochondrial, encoded by SLC25A20.
- ATP + CoA + elaidate <-> (2E)-octadecenoyl-CoA + AMP + PPi in the cytosol. Fatty-Acid- Coenzyme A Ligase (EC 6.2.1.3), encoded by ACSL1. PMID 15292367.
- (2E)-octadecenoyl-CoA + L-carnitine -> (9E)-octadecenoylcarnitine + CoA in the cytosol. Carnitine O-Palmitoyltransferase (EC 2.3.1.21), encoded by CPT1A or CPT1C or CPT1B. Closed in the default model.
- (9E)-octadecenoylcarnitine [cytosol] <-> (9E)-octadecenoylcarnitine [mitochondria]. Transport of (9E)-Octadecenoylcarnitine, Mitochondrial (EC 2.3.1.21), encoded by SLC25A20.
- (9E)-octadecenoylcarnitine + CoA <-> (2E)-octadecenoyl-CoA + L-carnitine in the mitochondria. Carnitine Transferase (EC 2.6.1.1), encoded by CPT2.
- (2E)-octadecenoyl-CoA + 5 CoA + 4 FAD + 5 H2O + 5 NAD+ -> 5 acetyl-CoA + 4 FADH2 + 5 H+ + 5 NADH + octanoyl-CoA in the mitochondria. Beta Oxidation Fatty Acid (EC 4.2.1.74), encoded by ACADM or ACADS.
- CoA + 3-Oxo-Cis-8-Tetradecenoyl Coenzyme A <-> acetyl-CoA + Cis-6-Dodecenoyl Coenzyme A in the mitochondria. Acetyl Coenzyme A C-Acyltransferase (EC 2.3.1.16), encoded by HADHA or HADHB or ACAA2. PMID 10407780, 7775433.
- O2 + Cis-6-Dodecenoyl Coenzyme A -> H2O2 + trans,cis-lauro-2,6-dienoyl-CoA in the mitochondria. Acyl Coenzyme A Oxidase (EC 1.3.3.6), encoded by ACOX1. PMID 11356164, 7775433.
- 3 CoA + 3 FAD + 3 H2O + 3 NAD+ + octanoyl-CoA -> 4 acetyl-CoA + 3 FADH2 + 3 H+ + 3 NADH in the mitochondria. Beta Oxidation of Med/Long Chain Fatty Acid (EC 1.3.99.3), encoded by ACADM or ACADS. PMID 2565344, 3035565.
- NADP+ + octanoyl-CoA <-> (2E)-octenoyl-CoA + H+ + NADPH in the mitochondria. Trans-Oct-2-Enoyl Coenzyme A Reductase (EC 1.3.1.38), encoded by PECR or MECR. PMID 12654921.
- octanoyl-CoA + ubiquinone -> (2E)-octenoyl-CoA + ubiquinol in the mitochondria. Acyl-CoA Oxidase (EC 1.3.3.6), encoded by ACOX3 or ACOX1. PMID 17603022, 1774065, 3597357, 6240978, 7876265.
- CoA + FAD + H2O + NAD+ + octanoyl-CoA -> acetyl-CoA + FADH2 + H+ + hexanoyl-CoA + NADH in the mitochondria. Fatty Acid Beta Oxidation (C8->C6), Mitochondrial, encoded by ACADM and ECHS1 and HADH and ACAA2. PMID 20195903, 20490924, 17143551.
- (2E)-hexenoyl-CoA + H+ + NADPH <-> hexanoyl-CoA + NADP+ in the mitochondria. Trans-Hex-2-Enoyl Coenzyme A Reductase (EC 1.3.1.38), encoded by PECR or MECR. PMID 12654921.
- hexanoyl-CoA + ubiquinone -> (2E)-hexenoyl-CoA + ubiquinol in the mitochondria. Acyl-CoA Oxidase (EC 1.3.3.6), encoded by ACOX3 or ACOX1. PMID 17603022, 1774065, 3597357, 6240978, 7876265.
- (2E)-hexenoyl-CoA + CoA + H2O + NAD+ -> acetyl-CoA + butyryl-CoA + H+ + NADH in the mitochondria. Fatty Acid Beta Oxidation (C6:1->C4:0), Mitochondrial, encoded by ECHS1 and HADH and ACAA2. PMID 20195903, 20490924, 17143551.
- butyryl-CoA + CoA + FAD + H2O + NAD+ -> 2 acetyl-CoA + FADH2 + H+ + NADH in the mitochondria. Fatty Acid Beta Oxidation (C4->C2), Mitochondrial, encoded by ACADS and ECHS1 and HADH and ACAA2. PMID 20195903, 20490924, 17143551.
- CoA + FAD + H2O + hexanoyl-CoA + NAD+ -> acetyl-CoA + butyryl-CoA + FADH2 + H+ + NADH in the mitochondria. Fatty Acid Beta Oxidation (C6->C4), Mitochondrial, encoded by ACADM and ECHS1 and HADH and ACAA2. PMID 20195903, 20490924, 17143551.
- H2O + hexanoyl-CoA -> CoA + H+ + Hexanoate (N-C6:0) in the mitochondria. Acyl-Coenzyme A Hydrolase, Mitochondrial, no gene assigned. Closed in the default model.
- CoA + hexadecenoylcarnitine(9) <-> (2E)-hexadecenoyl-CoA + L-carnitine in the mitochondria. C161 Transport into the Mitochondria (EC 2.3.1.21), encoded by CPT2.
- (2E)-hexadecenoyl-CoA + 4 CoA + 3 FAD + 4 H2O + 4 NAD+ -> 4 acetyl-CoA + 3 FADH2 + 4 H+ + 4 NADH + octanoyl-CoA in the mitochondria. Beta Oxidation Fatty Acid (EC 4.2.1.74), encoded by ACADM or ACADS.
- NADP+ + palmitoyl-CoA <-> (2E)-hexadecenoyl-CoA + H+ + NADPH in the mitochondria. Trans-Hexadec-2-Enoyl Coenzyme A Reductase (EC 1.3.1.38), encoded by PECR or MECR. PMID 12654921.
- CoA + octadecenoylcarnitine(5) <-> L-carnitine + oleoyl-CoA in the mitochondria. Transport of Octadecenoyl Coenzyme A into Mitochondrial Matrix (EC 2.3.1.21), encoded by CPT2. PMID 1528846, 1988962.
- CoA + Alpha-Linolenyl Carnitine <-> L-carnitine + linolenoyl-CoA in the mitochondria. Carnitine Transferase, encoded by CPT2.
- CoA + (9Z,12Z,15Z,18Z,21Z)-tetracosapentaenoylcarnitine <-> L-carnitine + (9Z,12Z,15Z,18Z,21Z)-tetracosapentaenoyl-CoA in the mitochondria. Carnitine Transferase, encoded by CPT2.
- CoA + (6Z,9Z,12Z,15Z,18Z)-tetracosapentaenoylcarnitine <-> L-carnitine + (6Z,9Z,12Z,15Z,18Z)-tetracosapentaenoyl-CoA in the mitochondria. Carnitine Transferase, encoded by CPT2.
- CoA + (9Z,12Z,15Z,18Z)-tetracosatetraenoylcarnitine <-> L-carnitine + (9Z,12Z,15Z,18Z)-tetracosatetraenoyl-CoA in the mitochondria. Carnitine Transferase (EC 3.6.1.15), encoded by CPT2.
- L-carnitine [mitochondria] + propanoyl-CoA [cytosol] <-> L-carnitine [cytosol] + propanoyl-CoA [mitochondria]. Active Transport, no gene assigned. PMID 12133002, 4475632, 5810070.
- L-carnitine + (2E)-hexadecenoyl-CoA <-> CoA + hexadecenoylcarnitine(9) in the cytosol. Carnitine O-Palmitoyltransferase (EC 2.3.1.21), encoded by CPT1A or CPT1C or CPT1B.
- hexadecenoylcarnitine(9) [cytosol] <-> hexadecenoylcarnitine(9) [mitochondria]. C161 Transport into the Mitochondria (EC 2.3.1.21), encoded by SLC25A20.
- L-carnitine + oleoyl-CoA -> CoA + octadecenoylcarnitine(5) in the cytosol. Transport of Octadecenoyl Coenzyme A into Mitochondrial Matrix (EC 2.3.1.21), encoded by CPT1A or CPT1C or CPT1B. PMID 1988962. Closed in the default model.
- octadecenoylcarnitine(5) [cytosol] <-> octadecenoylcarnitine(5) [mitochondria]. C181 Transport into the Mitochondria (EC 2.3.1.21), encoded by SLC25A20. PMID 14598172.
- CoA + octadecenoylcarnitine(5) -> L-carnitine + oleoyl-CoA in the cytosol. Carnitine Octadecenoyl Transferase, no gene assigned. PMID 21749716. Closed in the default model.
- L-carnitine + linolenoyl-CoA <-> CoA + Alpha-Linolenyl Carnitine in the cytosol. Carnitine O-Palmitoyltransferase (EC 2.3.1.21), encoded by CPT1A or CPT1C or CPT1B.
- Alpha-Linolenyl Carnitine [cytosol] <-> Alpha-Linolenyl Carnitine [mitochondria]. Transport into the Mitochondria (Carnitine), encoded by SLC25A20.
- decanoyl-CoA + L-carnitine <-> CoA + Decanoyl Carnitine in the cytosol. Production of Decanoylcarnitine, encoded by CPT1A or CPT1C or CPT1B. PMID 18767270, 18075239.
- Decanoyl Carnitine [cytosol] -> Decanoyl Carnitine [extracellular]. Transport of Decanoyl Carnitine into Extra Cellular Space, no gene assigned. PMID 19720082. Closed in the default model.
- L-carnitine + Sebacoyl Coenzyme A -> CoA + Sebacoyl Carnitine in the cytosol. Production of Sebacoylcarnitine, encoded by CPT1A or CPT1C or CPT1B. PMID 20173117. Closed in the default model.
- Sebacoyl Carnitine [peroxisome] <-> Sebacoyl Carnitine [cytosol]. Transport of Sebacoyl Carnitine into Cytosol, encoded by SLC25A20. PMID 18264800.
- Sebacoyl Carnitine [cytosol] -> Sebacoyl Carnitine [extracellular]. Transport of Sebacoyl Carnitine into Extra Cellular Space, no gene assigned. PMID 6959231, 3119938. Closed in the default model.
- L-carnitine + (S)-hydroxydecanoyl-CoA <-> CoA + 3-Hydroxydecanoylcarnitine in the cytosol. Production of 3-Ohdecanoylcarnitinec, encoded by CPT1A or CPT1C or CPT1B. PMID 10657396, 15794660.
- 3-Hydroxydecanoylcarnitine [cytosol] -> 3-Hydroxydecanoylcarnitine [extracellular]. Transport of 3-Hydroxydecanoyl Carnitine into Extra Cellular Space, no gene assigned. PMID 19720082. Closed in the default model.
- lauroyl-CoA + L-carnitine -> CoA + Lauroyl Carnitine in the cytosol. Production of Dodecanoylcarnitine, encoded by CPT1A or CPT1C or CPT1B. PMID 12828998, 9498103, 3955080. Closed in the default model.
- Lauroyl Carnitine [cytosol] -> Lauroyl Carnitine [extracellular]. Transport of Lauroyl Carnitine into Extra Cellular Space, no gene assigned. PMID 21463612, 12828998, 9498103, 20026021. Closed in the default model.
- L-carnitine + (S)-3-hydroxydodecanoyl-CoA <-> CoA + 3-Hydroxydodecanoylcarnitine in the cytosol. Production of 3-Ohdodecanoylcarnitinec, encoded by CPT1A or CPT1C or CPT1B. PMID 10657396, 15794660.
- 3-Hydroxydodecanoylcarnitine [cytosol] -> 3-Hydroxydodecanoylcarnitine [extracellular]. Transport of 3-Hydroxydodecanoyl Carnitine into Extra Cellular Space, no gene assigned. PMID 15535801. Closed in the default model.
- L-carnitine + myristoyl-CoA <-> CoA + tetradecanoylcarnitine in the cytosol. Production of Myristoylcarnitine, encoded by CPT1A or CPT1C or CPT1B. PMID 19137688, 15653102, 12403251.
- L-carnitine + 3-Hydroxy Tetradecenoyl-7 Coenzyme A <-> CoA + 3-Hydroxy Tetradecenoyl-7-Carnitine in the cytosol. Production of 3-Hydroxytetradecenoyl Carnitine, encoded by CPT1A or CPT1C or CPT1B. PMID 21281499.
- 3-Hydroxy Tetradecenoyl-7-Carnitine [cytosol] -> 3-Hydroxy Tetradecenoyl-7-Carnitine [extracellular]. Excretion of 3-Hydroxy Tetradecenoyl-7-Carnitine, no gene assigned. PMID 21281499. Closed in the default model.
- L-carnitine + Tetradecadienoyl Coenzyme A -> CoA + Tetradecadienoyl Carnitine in the cytosol. Production of Tetradecadienoylcarnitine, encoded by CPT1A or CPT1C or CPT1B. PMID 11433098. Closed in the default model.
- Tetradecadienoyl Carnitine [cytosol] -> Tetradecadienoyl Carnitine [extracellular]. Transport of Tetradecadienoyl Carnitine into Extra Cellular Space, no gene assigned. PMID 19720082. Closed in the default model.
- L-carnitine + 3-Hydroxy Trans5,8Tetradecadienoyl Coenzyme A <-> CoA + 3-Hydroxy Trans5,8Tetradecadienoyl Carnitine in the cytosol. Production of 3-Hydroxytetradeca Dienoyl Carnitine, encoded by CPT1A or CPT1C or CPT1B. PMID 21281499.
- 3-Hydroxy Trans5,8Tetradecadienoyl Carnitine [cytosol] -> 3-Hydroxy Trans5,8Tetradecadienoyl Carnitine [extracellular]. Excretion of 3-Hydroxy Trans5,8Tetradecadienoyl Carnitine, no gene assigned. PMID 21281499. Closed in the default model.
- L-carnitine + (S)-3-hydroxytetradecanoyl-CoA <-> CoA + 3-Hydroxy-Tetradecanoyl Carnitine in the cytosol. Production of 3-Hydroxytetradecanoylcarnitine, encoded by CPT1A or CPT1C or CPT1B. PMID 15896654.
- 3-Hydroxy-Tetradecanoyl Carnitine [cytosol] -> 3-Hydroxy-Tetradecanoyl Carnitine [extracellular]. Transport of 3-Hydroxy-Tetradecanoyl Carnitine into Extra Cellular Space, no gene assigned. PMID 20583174. Closed in the default model.
- L-carnitine + 3-Hydroxyhexadecenoyl Coenzyme A <-> CoA + 3-Hydroxyhexadecenoylcarnitine in the cytosol. Production of 3-Hydroxyhexadecenoylcarnitine, encoded by CPT1A or CPT1C or CPT1B. PMID 15794660.
- 3-Hydroxyhexadecenoylcarnitine [cytosol] -> 3-Hydroxyhexadecenoylcarnitine [extracellular]. Transport of 3-Hydroxyhexadecenoyl Carnitine into Extra Cellular Space, no gene assigned. PMID 19720082. Closed in the default model.
- L-carnitine + 3-Hydroxy Trans7,10-Hexadecadienoyl Coenzyme A <-> CoA + 3-Hydroxy Trans7,10-Hexadecadienoyl Carnitine in the cytosol. Production of 3-Hydroxy Hexadecadienoyl Carnitine, encoded by CPT1A or CPT1C or CPT1B. PMID 21281499.
- 3-Hydroxy Trans7,10-Hexadecadienoyl Carnitine [cytosol] -> 3-Hydroxy Trans7,10-Hexadecadienoyl Carnitine [extracellular]. Excretion of 3-Hydroxy Trans7,10-Hexadecadienoyl Carnitine, no gene assigned. PMID 21281499. Closed in the default model.
- L-carnitine + Hexadecanedioyl Coenzyme A <-> CoA + Hexadecanedioic Acid Mono-L-Carnitine Ester in the cytosol. Production of Hexadecanedioylcarnitine, encoded by CPT1A or CPT1C or CPT1B. PMID 20173117.
- Hexadecanedioic Acid Mono-L-Carnitine Ester [cytosol] -> Hexadecanedioic Acid Mono-L-Carnitine Ester [extracellular]. Transport of Hexadecanedioic Acid Mono-L-Carnitine Ester into Extra Cellular Space, no gene assigned. PMID 2064600. Closed in the default model.
- L-carnitine + 3-Hydroxyhexadecanoyl Coenzyme A <-> CoA + 3-Hydroxyhexadecanoylcarnitine in the cytosol. Production of 3-Hydroxyhexadecanoylcarnitinec, encoded by CPT1A or CPT1C or CPT1B. PMID 15794660.
- 3-Hydroxyhexadecanoylcarnitine [cytosol] -> 3-Hydroxyhexadecanoylcarnitine [extracellular]. Transport of 3-Hydroxyhexadecanoyl Carnitine into Extra Cellular Space, no gene assigned. PMID 19720082. Closed in the default model.
- L-carnitine + 3-Hydroxyoctadecadienoyl Coenzyme A <-> CoA + 3-Hydroxyoctadecadienoylcarnitine in the cytosol. Production of 3-Hydroxyoctadecadienoylcarnitine, encoded by CPT1A or CPT1C or CPT1B. PMID 15794660.
- 3-Hydroxyoctadecadienoylcarnitine [cytosol] -> 3-Hydroxyoctadecadienoylcarnitine [extracellular]. Transport of 3-Hydroxyoctadecadienoyl Carnitine into Extra Cellular Space, no gene assigned. Closed in the default model.
- L-carnitine + (S)-3-Hydroxyoctadecanoyl Coenzyme A <-> CoA + 3-Hydroxyoctadecanoyl Carnitine in the cytosol. Production of 3-Hydroxyoctadecanoylcarnitine, encoded by CPT1A or CPT1C or CPT1B. PMID 7977144.
- 3-Hydroxyoctadecanoyl Carnitine [cytosol] -> 3-Hydroxyoctadecanoyl Carnitine [extracellular]. Transport of 3-Hydroxyoctadecanoyl Carnitine into Extra Cellular Space, no gene assigned. PMID 19720082. Closed in the default model.
- L-carnitine + (R)-3-hydroxybutanoyl-CoA <-> CoA + 3-Hydroxy Butyryl Carnitine in the cytosol. Production of 3-Hydroxybytyryl Carnitinec, encoded by CPT1A or CPT1C or CPT1B. PMID 17442642.
- 3-Hydroxy Butyryl Carnitine [cytosol] -> 3-Hydroxy Butyryl Carnitine [extracellular]. Transport of 3-Hydroxy Butyryl Carnitine into Extra Cellular Space, no gene assigned. PMID 20157782, 17347912, 11489939. Closed in the default model.
- L-carnitine + isovaleryl-CoA <-> CoA + Isovaleryl Carnitine in the cytosol. Production of Isovalerylcarnitine, encoded by CPT1A or CPT1C or CPT1B. PMID 20807522, 20591710.
- Isovaleryl Carnitine [cytosol] -> Isovaleryl Carnitine [extracellular]. Transport of Isovaleryl Carnitine into the Extra Cellular Space, no gene assigned. PMID 19720082. Closed in the default model.
- L-carnitine + tiglyl-CoA <-> CoA + Tiglyl Carnitine in the cytosol. Production of Tiglylcarnitine, encoded by CPT1A or CPT1C or CPT1B. PMID 8930414, 14518824.
- Tiglyl Carnitine [cytosol] -> Tiglyl Carnitine [extracellular]. Transport of Tiglyl Carnitine into the Extra Cellular Fluid, no gene assigned. PMID 20157782. Closed in the default model.
- hexanoyl-CoA + L-carnitine -> CoA + Hexanoyl Carnitine in the cytosol. Production of Hexanoylcarnitine, encoded by CPT1A or CPT1C or CPT1B. PMID 8214594, 8496747, 8491807. Closed in the default model.
- Hexanoyl Carnitine [cytosol] -> Hexanoyl Carnitine [extracellular]. Transport of Hexanoyl Carnitine into the Extra Cellular Fluid, no gene assigned. PMID 19720082. Closed in the default model.
- L-carnitine + Adipoyl Coenzyme A -> CoA + Adipoyl Carnitine in the cytosol. Production of Adipoylcarnitine, encoded by CPT1A or CPT1C or CPT1B. Closed in the default model.
- Adipoyl Carnitine [peroxisome] <-> Adipoyl Carnitine [cytosol]. Transport of Adipoyl Carnitine into Cytosol, encoded by SLC25A20. PMID 18264800.
- Adipoyl Carnitine [cytosol] -> Adipoyl Carnitine [extracellular]. Transport of Adipoyl Carnitine into the Extra Cellular Fluid, no gene assigned. PMID 19720082. Closed in the default model.
- L-carnitine + Suberyl Coenzyme A -> CoA + Suberyl Carnitine in the cytosol. Production of Suberylcarnitine, encoded by CPT1A or CPT1C or CPT1B. Closed in the default model.
- Suberyl Carnitine [cytosol] -> Suberyl Carnitine [extracellular]. Transport of Suberyl Carnitine into the Extra Cellular Space, no gene assigned. PMID 6959231. Closed in the default model.
- Suberyl Carnitine [peroxisome] <-> Suberyl Carnitine [cytosol]. Transport of Suberyl Carnitine into Cytosol, encoded by SLC25A20. PMID 18264800.
- L-carnitine + Dodecanedioyl Coenzyme A -> CoA + Dodecanedioyl Carnitine in the cytosol. Formation of Dodecanedioyl Carnitine, encoded by CPT1A or CPT1C or CPT1B. PMID 16146704. Closed in the default model.
- Dodecanedioyl Carnitine [cytosol] -> Dodecanedioyl Carnitine [extracellular]. Excretion of Dodecanedioyl Carnitine, no gene assigned. PMID 16146704. Closed in the default model.
- Dodecanedioyl Carnitine [peroxisome] <-> Dodecanedioyl Carnitine [cytosol]. Transport of Dodecanedioyl Carnitine into Cytosol, encoded by SLC25A20. PMID 18264800.
- L-carnitine + malonyl-CoA -> CoA + Malonyl Carnitine in the cytosol. Malonylcoa->Malonylcarnitine, encoded by CPT1A or CPT1C or CPT1B. PMID 12651823, 18192268. Closed in the default model.
- Malonyl Carnitine [cytosol] -> Malonyl Carnitine [extracellular]. Transport of Malonyl Carnitine into Extra Cellular Space, no gene assigned. PMID 19720082. Closed in the default model.
- L-carnitine + succinyl-CoA <-> CoA + Succinyl Carnitine in the cytosol. Succ->C4Dcc, encoded by CPT1A or CPT1C or CPT1B. PMID 15060085.
- Succinyl Carnitine [peroxisome] <-> Succinyl Carnitine [cytosol]. Transport of Succinyl Carnitine into Cytosol, encoded by SLC25A20. PMID 18264800.
- Succinyl Carnitine [cytosol] -> Succinyl Carnitine [extracellular]. Transport of Succinyl Carnitine into the Extra Cellular Space, no gene assigned. PMID 9266369. Closed in the default model.
- H+ + L-carnitine + glutaryl-CoA <-> CoA + Glutaryl Carnitine in the cytosol. Production of Glutaryl Carnitine, encoded by CPT1A or CPT1C or CPT1B. PMID 16602100.
- Glutaryl Carnitine [cytosol] -> Glutaryl Carnitine [extracellular]. Transport of Glutaryl Carnitine into the Extra Cellular Fluid, no gene assigned. PMID 19720082. Closed in the default model.
- L-carnitine + 3-Hydroxyisovaleryl Coenzyme A <-> CoA + 3-Hydroxy-Isovaleryl Carnitine in the cytosol. (3-Hydroxyisovalerylcoa->3-Hydroxyisovalerylcarnitine), encoded by CPT1A or CPT1C or CPT1B. PMID 8582058.
- 3-Hydroxy-Isovaleryl Carnitine [cytosol] -> 3-Hydroxy-Isovaleryl Carnitine [extracellular]. Transport of 3-Hydroxy-Isovaleryl Carnitine into Extra Cellular Space, no gene assigned. PMID 19720082. Closed in the default model.
- L-carnitine + 11-Octadecenoyl Coenzyme A <-> CoA + 11-Octadecenoyl Carnitine in the cytosol. Transport of 11-Octadecenoyl Carnitine into the Mitochondrial Matrix, encoded by CPT1A or CPT1C or CPT1B.
- 11-Octadecenoyl Carnitine [cytosol] <-> 11-Octadecenoyl Carnitine [mitochondria]. Transport of 11-Octadecenoyl Carnitine into the Mitochondrial Matrix, encoded by SLC25A20.
- CoA + 11-Octadecenoyl Carnitine <-> L-carnitine + 11-Octadecenoyl Coenzyme A in the mitochondria. Transport of 11-Octadecenoyl Carnitine into the Mitochondrial Matrix, encoded by CPT2.
- 5 CoA + 4 FAD + 5 H2O + 5 NAD+ + 11-Octadecenoyl Coenzyme A -> 5 acetyl-CoA + 4 FADH2 + 5 H+ + 5 NADH + octanoyl-CoA in the mitochondria. Beta Oxidation Fatty Acid (EC 4.2.1.74), encoded by ACADM or ACADS.
- CoA + FAD + H2O + NAD+ + 11-Octadecenoyl Coenzyme A -> acetyl-CoA + FADH2 + H+ + NADH + palmitoleoyl-CoA in the mitochondria. Fatty Acid Beta Oxidation (C18:1->C16:1), Mitochondrial, encoded by ACADVL and HADHA and HADHB. PMID 20195903, 20490924, 17143551.
- 4 CoA + 3 FAD + 4 H2O + 4 NAD+ + palmitoleoyl-CoA -> 4 acetyl-CoA + 3 FADH2 + 4 H+ + 4 NADH + octanoyl-CoA in the mitochondria. Beta Oxidation Fatty Acid (EC 4.2.1.74), encoded by ACADM or ACADS.
- CoA + FAD + H2O + NAD+ + palmitoleoyl-CoA -> acetyl-CoA + FADH2 + H+ + NADH + 7-Tetradecenoyl Coenzyme A in the mitochondria. Fatty Acid Beta Oxidation (C16:1->C14:1), Mitochondrial, encoded by ACADVL and HADHA and HADHB. PMID 20195903, 20490924, 17143551.
- CoA + FAD + H2O + NAD+ + 7-Tetradecenoyl Coenzyme A -> acetyl-CoA + FADH2 + H+ + NADH + 5-Dodecenoyl Coenzyme A in the mitochondria. Fatty Acid Beta Oxidation (C14:1->C12:1), Mitochondrial, encoded by ACADVL and HADHA and HADHB. PMID 20195903, 20490924, 17143551.
- CoA + FAD + H2O + NAD+ + 5-Dodecenoyl Coenzyme A -> acetyl-CoA + FADH2 + H+ + NADH + trans-3-decenoyl-CoA in the mitochondria. Fatty Acid Beta Oxidation (C12:1->C10:1), Mitochondrial, encoded by ACADM and ECHS1 and HADH and ACAA2. PMID 20195903, 20490924, 17143551.
- FAD + H2O + 7-Tetradecenoyl Coenzyme A -> FADH2 + 3-Hydroxy Tetradecenoyl-7 Coenzyme A in the mitochondria. Fatty Acid Beta Oxidation (C14:1->C14:1Oh), Mitochondrial, encoded by ACADVL and HADHA. PMID 21281499.
- 3-Hydroxy Tetradecenoyl-7 Coenzyme A [mitochondria] <-> 3-Hydroxy Tetradecenoyl-7 Coenzyme A [cytosol]. Transport of 3-Hydroxytetradecenoyl Coenzyme A from Mitochondria into Cytosol, encoded by DBI. PMID 20511713, 11859412, 16908521, 8001684.
- FAD + H2O + palmitoleoyl-CoA -> FADH2 + 3-Hydroxyhexadecenoyl Coenzyme A in the mitochondria. Production of 3-Hydroxyhexadecenoylcoa, encoded by ACADVL and HADHA. PMID 9510849, 10657369.
- 3-Hydroxyhexadecenoyl Coenzyme A [mitochondria] <-> 3-Hydroxyhexadecenoyl Coenzyme A [cytosol]. Transport of 3-Hydroxyhexadecenoylcoa from Mitochondria into the Cytosol, encoded by DBI. PMID 20511713, 11859412, 16908521, 8001684.
- 5 CoA + 2 FAD + 5 H2O + linolenoyl-CoA + 5 NAD+ -> 5 acetyl-CoA + 2 FADH2 + 5 H+ + 5 NADH + octanoyl-CoA in the mitochondria. Beta Oxidation of Fatty Acid (EC 4.2.1.74), encoded by ACADM or ACADS.
- CoA + FAD + H2O + linolenoyl-CoA + NAD+ -> acetyl-CoA + FADH2 + H+ + NADH + 7,10,13-Hexadecatrienoyl Coenzyme A in the mitochondria. Fatty Acid Beta Oxidation (C18:3->C16:3), Mitochondrial, encoded by ACADVL and HADHA and HADHB. PMID 20195903, 20490924, 17143551.
- CoA + FAD + H2O + NAD+ + 7,10,13-Hexadecatrienoyl Coenzyme A -> acetyl-CoA + FADH2 + H+ + NADH + 5,8,11-Tetradecatrienoyl Coenzyme A in the mitochondria. Fatty Acid Beta Oxidation (C16:3->C14:3), Mitochondrial, encoded by ACADVL and HADHA and HADHB. PMID 20195903, 20490924, 17143551.
- CoA + FAD + H2O + NAD+ + 5,8,11-Tetradecatrienoyl Coenzyme A -> acetyl-CoA + FADH2 + H+ + NADH + 3,6,9-Dodecatrienoyl Coenzyme A in the mitochondria. Fatty Acid Beta Oxidation (C14:3->C12:3), Mitochondrial, encoded by ACADVL and HADHA and HADHB. PMID 20195903, 20490924, 17143551.
- 3,6,9-Dodecatrienoyl Coenzyme A -> 2,6,9-Dodecatrienoyl Coenzyme A in the mitochondria. Isomerization (C12:3), Mitochondrial, encoded by ECI1. PMID 15351645.
- CoA + H2O + NAD+ + 2,6,9-Dodecatrienoyl Coenzyme A -> acetyl-CoA + H+ + NADH + 4,7-Decadienoyl Coenzyme A in the mitochondria. Fatty Acid Beta Oxidation (C12:3->C10:2), Mitochondrial, encoded by ECHS1 and HADH and ACAA2. PMID 20195903, 20490924, 17143551.
- FAD + 4,7-Decadienoyl Coenzyme A -> FADH2 + 2,4,7-Decatrienoyl Coenzyme A in the mitochondria. Fatty Acid Beta Oxidation (C10:2->C10:3), Mitochondrial, encoded by ACADM. PMID 15337167.
- H+ + NADPH + 2,4,7-Decatrienoyl Coenzyme A -> NADP+ + 3,7-Decadienoyl Coenzyme A in the mitochondria. Fatty Acid Beta Oxidation (C10:3->C10:2), Mitochondrial, encoded by DECR1. PMID 7818482.
- 3,7-Decadienoyl Coenzyme A -> 2,7-Decadienoyl Coenzyme A in the mitochondria. Isomerization (C10:2), Mitochondrial, encoded by ECI1. PMID 15351645.
- CoA + H2O + NAD+ + 2,7-Decadienoyl Coenzyme A -> acetyl-CoA + H+ + NADH + 5-Octenoyl Coenzyme A in the mitochondria. Fatty Acid Beta Oxidation (C10:2->C8:1), Mitochondrial, encoded by ECHS1 and HADH and ACAA2. PMID 20195903, 20490924, 17143551.
- CoA + FAD + H2O + NAD+ + 5-Octenoyl Coenzyme A -> acetyl-CoA + FADH2 + H+ + NADH + 3-Hexenoyl Coenzyme A in the mitochondria. Fatty Acid Beta Oxidation (C8:1->C6:1), Mitochondrial, encoded by ACADM and ECHS1 and HADH and ACAA2. PMID 20195903, 20490924, 17143551.
- 3-Hexenoyl Coenzyme A -> (2E)-hexenoyl-CoA in the mitochondria. Isomerization (C6:1), Mitochondrial, encoded by ECI1. PMID 15351645.
- H2O + 7,10,13-Hexadecatrienoyl Coenzyme A -> CoA + H+ + (Z,Z,Z)-7,10,13-Hexadecatrienoic Acid in the mitochondria. Hydrolysis of 7, 10, 13-Hexadecatrienoylcoa to 7, 10, 13-Hexadecatrienoic Acid (EC 3.1.2.2), encoded by ACOT7 or ACOT8 or ACOT13 or ACOT2. PMID 11755680. Closed in the default model.
- 5 CoA + 4 FAD + 5 H2O + 5 NAD+ + oleoyl-CoA -> 5 acetyl-CoA + 4 FADH2 + 5 H+ + 5 NADH + octanoyl-CoA in the mitochondria. Beta Oxidation Fatty Acid (EC 4.2.1.74), encoded by ACADM or ACADS.
- ATP + CoA + Phytanate <-> AMP + phytanoyl-CoA + PPi in the cytosol. Fatty-Acid- Coenzyme A Ligase (EC 6.2.1.3), encoded by SLC27A2.
- ATP + CoA + butyrate -> AMP + butyryl-CoA + PPi in the mitochondria. Fatty-Acid- Coenzyme A Ligase (Butanoate), Mitochondrial (EC 6.2.1.2), encoded by ACSM1. PMID 11470804, 3297476.
- 7 CoA + 7 FAD + 7 H2O + heptadecanoyl-CoA + 7 NAD+ -> 7 acetyl-CoA + 7 FADH2 + 7 H+ + 7 NADH + propanoyl-CoA in the mitochondria. Beta Oxidation of Long Chain Fatty Acid (Odd Chain) (EC 1.3.99.3), encoded by ACADM. PMID 2565344.
- 5 CoA + 3 FAD + 5 H2O + linoleoyl-CoA + 5 NAD+ -> 5 acetyl-CoA + 3 FADH2 + 5 H+ + 5 NADH + octanoyl-CoA in the mitochondria. Beta Oxidation of Fatty Acid (EC 4.2.1.74), encoded by ACADM or ACADS.
- (6Z,9Z)-octadecadienoyl-CoA + 5 CoA + 3 FAD + 5 H2O + 5 NAD+ -> 5 acetyl-CoA + 3 FADH2 + 5 H+ + 5 NADH + octanoyl-CoA in the mitochondria. Beta Oxidation of Fatty Acid (EC 4.2.1.74), encoded by ACADM or ACADS.
- CoA + eicosanoyl-CoA + FAD + H2O + NAD+ -> acetyl-CoA + FADH2 + H+ + NADH + stearoyl-CoA in the mitochondria. Beta Oxidation of Long Chain Fatty Acid (EC 4.2.1.74), encoded by ACADM or ACADS.
- CoA + FAD + H2O + NAD+ + stearoyl-CoA -> acetyl-CoA + FADH2 + H+ + NADH + palmitoyl-CoA in the mitochondria. Beta Oxidation of Long Chain Fatty Acid (EC 1.3.99.3), encoded by ACADM or ACADS. PMID 2565344, 3035565.
- 7 CoA + 7 FAD + 7 H2O + 7 NAD+ + palmitoyl-CoA -> 8 acetyl-CoA + 7 FADH2 + 7 H+ + 7 NADH in the mitochondria. Beta Oxidation of Long Chain Fatty Acid (EC 1.3.99.3), encoded by ACADM or ACADS. PMID 2565344, 3035565.
- 4 CoA + 4 FAD + 4 H2O + 4 NAD+ + palmitoyl-CoA -> 4 acetyl-CoA + 4 FADH2 + 4 H+ + 4 NADH + octanoyl-CoA in the mitochondria. Beta Oxidation of Long Chain Fatty Acid (EC 4.2.1.74), encoded by ACADM or ACADS.
- palmitoyl-CoA + ubiquinone -> (2E)-hexadecenoyl-CoA + ubiquinol in the mitochondria. Palmitoyl Coenzyme A:Oxygen 2-Oxidoreductase (EC 1.3.99.3), encoded by ACADVL or ACOX3 or ACADL or ACADM or ACOX1. PMID 17603022, 1774065, 3597357, 6240978, 7876265. Closed in the default model.
- CoA + FAD + H2O + NAD+ + palmitoyl-CoA -> acetyl-CoA + FADH2 + H+ + myristoyl-CoA + NADH in the mitochondria. Fatty Acid Beta Oxidation (C16->C14), Mitochondrial, encoded by ACADVL and HADHA and HADHB. PMID 20195903, 20490924, 17143551.
- 6 CoA + 6 FAD + 6 H2O + myristoyl-CoA + 6 NAD+ -> 7 acetyl-CoA + 6 FADH2 + 6 H+ + 6 NADH in the mitochondria. Beta Oxidation of Long Chain Fatty Acid (EC 1.3.99.3), encoded by ACADM or ACADS. PMID 2565344.
- myristoyl-CoA + NADP+ <-> (2E)-tetradecenoyl-CoA + H+ + NADPH in the mitochondria. Trans-Tetradec-2-Enoyl Coenzyme A Reductase (EC 1.3.1.38), encoded by PECR or MECR. PMID 12654921.
- myristoyl-CoA + ubiquinone -> (2E)-tetradecenoyl-CoA + ubiquinol in the mitochondria. Acyl-CoA Oxidase (EC 1.3.3.6), encoded by ACOX3 or ACOX1. PMID 17603022, 1774065, 3597357, 6240978, 7876265.
- CoA + FAD + H2O + myristoyl-CoA + NAD+ -> acetyl-CoA + FADH2 + H+ + lauroyl-CoA + NADH in the mitochondria. Fatty Acid Beta Oxidation (C14->C12), Mitochondrial, encoded by ACADVL and HADHA and HADHB. PMID 20195903, 20490924, 17143551.
- lauroyl-CoA + NADP+ <-> (2E)-dodecenoyl-CoA + H+ + NADPH in the mitochondria. Trans-Dodec-2-Enoyl Coenzyme A Reductase (EC 1.3.1.38), encoded by PECR or MECR. PMID 12654921.
- lauroyl-CoA + ubiquinone -> (2E)-dodecenoyl-CoA + ubiquinol in the mitochondria. Acyl-CoA Oxidase (EC 1.3.3.6), encoded by ACOX3 or ACOX1. PMID 17603022, 1774065, 3597357, 6240978, 7876265.
- CoA + FAD + H2O + lauroyl-CoA + NAD+ -> acetyl-CoA + decanoyl-CoA + FADH2 + H+ + NADH in the mitochondria. Fatty Acid Beta Oxidation (C12->C10), Mitochondrial, encoded by ACADM and ECHS1 and HADH and ACAA2. PMID 20195903, 20490924, 17143551.
- decanoyl-CoA + NADP+ <-> (2E)-decenoyl-CoA + H+ + NADPH in the mitochondria. Trans-Dec-2-Enoyl Coenzyme A Reductase (EC 1.3.1.38), encoded by PECR or MECR. PMID 12654921.
- (2E)-decenoyl-CoA + CoA + H2O + NAD+ -> acetyl-CoA + H+ + NADH + octanoyl-CoA in the mitochondria. Fatty Acid Beta Oxidation (C10:1->C8), Mitochondrial, encoded by ECHS1 and HADH and ACAA2. PMID 20195903, 20490924, 17143551.
- decanoyl-CoA + ubiquinone -> (2E)-decenoyl-CoA + ubiquinol in the mitochondria. Acyl-CoA Oxidase (EC 1.3.3.6), encoded by ACOX3 or ACOX1. PMID 17603022, 1774065, 3597357, 6240978, 7876265.
- decanoyl-CoA + FAD + H2O -> (S)-hydroxydecanoyl-CoA + FADH2 in the mitochondria. Fatty Acid Beta Oxidation (C10->Ohc10), Mitochondrial, encoded by ACADM and ECHS1. PMID 1730577, 1912723, 7318031.
- (S)-hydroxydecanoyl-CoA [mitochondria] <-> (S)-hydroxydecanoyl-CoA [cytosol]. Transport of (S)-3-Hydroxydecanoyl Coenzyme A from Mitochondria into the Cytosol, encoded by DBI. PMID 20511713, 11859412, 16908521, 8001684.
- CoA + decanoyl-CoA + FAD + H2O + NAD+ -> acetyl-CoA + FADH2 + H+ + NADH + octanoyl-CoA in the mitochondria. Fatty Acid Beta Oxidation (C10->C8), Mitochondrial, encoded by ACADM and ECHS1 and HADH and ACAA2. PMID 20195903, 20490924, 17143551.
- FAD + H2O + lauroyl-CoA -> (S)-3-hydroxydodecanoyl-CoA + FADH2 in the mitochondria. Fatty Acid Beta Oxidation (C12->Ohc12), Mitochondrial, encoded by ACADM and ECHS1. PMID 1730577.
- (S)-3-hydroxydodecanoyl-CoA [mitochondria] <-> (S)-3-hydroxydodecanoyl-CoA [cytosol]. Transport of (S)-3-Hydroxydodecanoyl Coenzyme A from Mitochondria into the Cytosol, encoded by DBI. PMID 20511713, 11859412, 16908521, 8001684.
- FAD + H2O + myristoyl-CoA -> (S)-3-hydroxytetradecanoyl-CoA + FADH2 in the mitochondria. Fatty Acid Beta Oxidation (C14->C14Oh), Mitochondrial, encoded by ACADVL and HADHA. PMID 11427448.